One subsystem of Ec_iJR904 (svn2github/cytoscape), a genome-scale metabolic model of Escherichia coli str. K-12 substr. MG1655: 15 reactions and 18 genes.

1. acetolactate synthase, EC 4.1.3.18
   H + 2 Pyruvate → S 2 Acetolactate + CO2  (cytosol)
   Genes: (ilvN and ilvB) or (ilvG and ilvG and ilvM) or (ilvI and ilvH)

2. acetohydroxy acid isomeroreductase, EC 1.1.1.86
   S 2 Acetolactate + H + Nicotinamide adenine dinucleotide phosphate reduced → R 2 3 Dihydroxy 3 methylbutanoate + NADP+  (cytosol)
   Genes: ilvC

3. dihydroxy acid dehydratase 2 3 dihydroxy 3 methylbutanoate, EC 4.2.1.9
   R 2 3 Dihydroxy 3 methylbutanoate → 3 Methyl 2 oxobutanoate + H2O  (cytosol)
   Genes: ilvD

4. 2 isopropylmalate synthase, EC 4.1.3.12
   3 Methyl 2 oxobutanoate + Acetyl CoA + H2O → 3 Carboxy 3 hydroxy 4 methylpentanoate + CoA + H  (cytosol)
   Genes: leuA

5. 2 isopropylmalate hydratase, EC 4.2.1.33
   2 Isopropylmaleate + H2O ⇌ 3 Carboxy 3 hydroxy 4 methylpentanoate  (cytosol)
   Genes: leuD and leuC

6. valine transaminase, EC 2.6.1.42
   2 Oxoglutarate + L Valine ⇌ 3 Methyl 2 oxobutanoate + L Glutamate  (cytosol)
   Genes: ilvE

7. isoleucine transaminase, EC 2.6.1.42
   2 Oxoglutarate + L Isoleucine ⇌ S 3 Methyl 2 oxopentanoate + L Glutamate  (cytosol)
   Genes: ilvE

8. leucine transaminase irreversible, EC 2.6.1.42
   4 Methyl 2 oxopentanoate + L Glutamate → 2 Oxoglutarate + L Leucine  (cytosol)
   Genes: ilvE or tyrB

9. 3 isopropylmalate dehydrogenase, EC 1.1.1.85
   3 Carboxy 2 hydroxy 4 methylpentanoate + NAD+ → 3 Carboxy 4 methyl 2 oxopentanoate + H + Nicotinamide adenine dinucleotide reduced  (cytosol)
   Genes: leuB

10. 2 Oxo 4 methyl 3 carboxypentanoate decarboxylation, EC 1.1.1.85
   3 Carboxy 4 methyl 2 oxopentanoate + H → 4 Methyl 2 oxopentanoate + CO2  (cytosol)
   Genes: leuB

11. 3 isopropylmalate dehydratase, EC 4.2.1.33
   3 Carboxy 2 hydroxy 4 methylpentanoate ⇌ 2 Isopropylmaleate + H2O  (cytosol)
   Genes: leuD and leuC

12. L threonine deaminase, EC 4.3.1.19
   L Threonine → 2 Oxobutanoate + Ammonium  (cytosol)
   Genes: tdcB or sdaA or sdaB or ilvA

13. 2 aceto 2 hydroxybutanoate synthase, EC 2.2.1.6
   2 Oxobutanoate + H + Pyruvate → S 2 Aceto 2 hydroxybutanoate + CO2  (cytosol)
   Genes: (ilvN and ilvB) or (ilvG and ilvG and ilvM) or (ilvI and ilvH)

14. ketol acid reductoisomerase 2 Aceto 2 hydroxybutanoate, EC 1.1.1.86
   S 2 Aceto 2 hydroxybutanoate + H + Nicotinamide adenine dinucleotide phosphate reduced → R 2 3 Dihydroxy 3 methylpentanoate + NADP+  (cytosol)
   Genes: ilvC

15. Dihydroxy acid dehydratase 2 3 dihydroxy 3 methylpentanoate, EC 4.2.1.9
   R 2 3 Dihydroxy 3 methylpentanoate → S 3 Methyl 2 oxopentanoate + H2O  (cytosol)
   Genes: ilvD

Subsystem: Valine  Leucine  and Isoleucine Metabolism